bsubtilis (hollowjellyfish0405/GEM-Analysis-gapseq-AlphaGEM-Zebrafish): beta-D-glucuronide and D-glucuronate degradation
Organism: an organism or community that the file does not name
4 reactions and 1 gene.

- Glucuronate <-> D-Fructuronate in the cytosol. D-glucuronate aldose-ketose-isomerase (EC 5.3.1.12), encoded by sp_O34808_O34808. KEGG R01482; MetaNetX MNXR100468.
- beta-D-Glucuronic acid <-> D-Fructuronate in the cytosol. D-glucuronate aldose-ketose-isomerase (EC 5.3.1.12), encoded by sp_O34808_O34808.
- D-Galacturonate <-> D-Tagaturonate in the cytosol. D-Galacturonate aldose-ketose-isomerase (EC 5.3.1.12), encoded by sp_O34808_O34808. KEGG R01983; MetaNetX MNXR100469.
- galacturonate <-> D-Tagaturonate in the cytosol. D-Galacturonate aldose-ketose-isomerase (EC 5.3.1.12), encoded by sp_O34808_O34808.